KBase model GCF_000226295.1: Pyrimidine metabolism
Organism: Chloracidobacterium thermophilum B
31 reactions and 29 genes.
The model file names no subsystems; reactions are grouped by the subsystem or pathway that their identifiers have in BiGG, VMH, KEGG or MetaCyc, so a group may be only a fragment of its pathway.

1. Orotidine-5'-phosphate:diphosphate phospho-alpha-D-ribosyl-transferase (rxn01362_c0), EC 2.4.2.10
   PRPP + Orotate => PPi + H+ + Orotidylic acid  (cytosol)
   Genes: CABTHER_RS05815

2. orotidine-5'-phosphate carboxy-lyase (UMP-forming) (rxn00710_c0), EC 4.1.1.23
   H+ + Orotidylic acid => CO2 + UMP  (cytosol)
   Genes: CABTHER_RS09355

3. ATP:UMP phosphotransferase (rxn00119_c0), EC 2.7.4.14, 2.7.4.22, 2.7.4.4
   ATP + H+ + UMP => ADP + UDP  (cytosol)

4. (S)-Dihydroorotate amidohydrolase (rxn01465_c0), EC 3.5.2.3
   H2O + S-Dihydroorotate <=> H+ + N-Carbamoyl-L-aspartate  (cytosol)
   Genes: CABTHER_RS13410 and CABTHER_RS07690

5. hydrogen-carbonate:L-glutamine amido-ligase (ADP-forming, carbamate-phosphorylating) (rxn00414_c0), EC 6.3.5.5
   H2O + 2 ATP + L-Glutamine + H2CO3 => 2 ADP + Phosphate + L-Glutamate + 2 H+ + Carbamoylphosphate  (cytosol)
   Genes: CABTHER_RS08795 and CABTHER_RS09860

6. Carbamoyl-phosphate:L-aspartate carbamoyltransferase (rxn01018_c0), EC 2.1.3.2
   L-Aspartate + Carbamoylphosphate => Phosphate + H+ + N-Carbamoyl-L-aspartate  (cytosol)
   Genes: CABTHER_RS00345

7. ATP:thymidine 5'-phosphotransferase (rxn01143_c0), EC 2.7.1.21
   ATP + Thymidine <=> ADP + H+ + dTMP  (cytosol)
   Genes: CABTHER_RS08150

8. ATP:dTMP phosphotransferase (rxn01513_c0), EC 2.7.4.12, 2.7.4.13, 2.7.4.9
   ATP + H+ + dTMP <=> ADP + dTDP  (cytosol)
   Genes: CABTHER_RS10035 and CABTHER_RS05395

9. ATP:dTDP phosphotransferase (rxn01512_c0), EC 2.7.4.6
   ATP + dTDP <=> ADP + TTP  (cytosol)
   Genes: CABTHER_RS01570

10. Deoxycytidine aminohydrolase (rxn01800_c0), EC 3.5.4.14, 3.5.4.5
   H2O + H+ + Deoxycytidine => NH3 + Deoxyuridine  (cytosol)
   Genes: CABTHER_RS00505

11. ATP:deoxyuridine 5'-phosphotransferase (rxn01518_c0), EC 2.7.1.21
   ATP + Deoxyuridine <=> ADP + H+ + dUMP  (cytosol)
   Genes: CABTHER_RS08150

12. 2'-Deoxyuridine 5'-monophosphate phosphohydrolase (rxn01521_c0), EC 3.1.3.5
   H2O + dUMP => Phosphate + Deoxyuridine  (cytosol)
   Genes: CABTHER_RS04735

13. deoxyuridine:orthophosphate 2-deoxy-D-ribosyltransferase (rxn01799_c0), EC 2.4.2.1, 2.4.2.23, 2.4.2.3
   Phosphate + Deoxyuridine <=> Uracil + deoxyribose-1-phosphate  (cytosol)
   Genes: CABTHER_RS06530 or CABTHER_RS05285

14. uracil hydro-lyase (adding D-ribose 5-phosphate;pseudouridine-5'-phosphate-forming) (rxn00776_c0), EC 3.2.-.-, 4.2.1.70
   Uracil + ribose-5-phosphate => H2O + Pseudouridine 5'-phosphate  (cytosol)
   Genes: (CABTHER_RS08435 and CABTHER_RS10295 and CABTHER_RS14055) or (CABTHER_RS13445 and CABTHER_RS13035 and CABTHER_RS11745)

15. UMP:diphosphate phospho-alpha-D-ribosyltransferase (rxn00711_c0), EC 2.4.2.9
   Uracil + PRPP => PPi + H+ + UMP  (cytosol)
   Genes: CABTHER_RS00350

16. Uridine:phosphate alpha-D-ribosyltransferase (rxn01366_c0), EC 2.4.2.2, 2.4.2.3
   Phosphate + Uridine <=> Uracil + Ribose 1-phosphate  (cytosol)
   Genes: CABTHER_RS05285

17. Cytidine:orthophosphate alpha-D-ribosyltransferase (rxn01648_c0), EC 2.4.2.2
   Phosphate + Cytidine <=> Cytosine + Ribose 1-phosphate  (cytosol)
   Genes: CABTHER_RS05285

18. 5,10-Methylenetetrahydrofolate:dUMP C-methyltransferase (rxn01520_c0), EC 2.1.1.45
   5-10-Methylenetetrahydrofolate + dUMP => dTMP + Dihydrofolate  (cytosol)

19. Cytidine aminohydrolase (rxn01368_c0), EC 3.5.4.5
   H2O + H+ + Cytidine => NH3 + Uridine  (cytosol)
   Genes: CABTHER_RS00505

20. ATP:CDP phosphotransferase (rxn00409_c0), EC 2.7.4.6
   ATP + CDP <=> ADP + CTP  (cytosol)
   Genes: CABTHER_RS01570

21. UTP:ammonia ligase(ADP-forming) (rxn00410_c0), EC 6.3.4.2
   ATP + NH3 + UTP <=> ADP + Phosphate + CTP + 2 H+  (cytosol)
   Genes: CABTHER_RS11165

22. CTP aminohydrolase (rxn00407_c0), EC 3.5.4.13
   H2O + CTP + H+ => NH3 + UTP  (cytosol)
   Genes: CABTHER_RS07685

23. UTP:L-glutamine amido-ligase (ADP-forming) (rxn00412_c0), EC 6.3.4.2
   H2O + ATP + L-Glutamine + UTP => ADP + Phosphate + L-Glutamate + CTP + 2 H+  (cytosol)
   Genes: CABTHER_RS11165

24. ATP:UDP phosphotransferase (rxn00117_c0), EC 2.7.4.6
   ATP + UDP <=> ADP + UTP  (cytosol)
   Genes: CABTHER_RS01570

25. Cytidine-5'-monophosphate phosphoribohydrolase (rxn00362_c0), EC 3.2.2.10
   H2O + CMP => ribose-5-phosphate + Cytosine  (cytosol)

26. ATP:dCDP phosphotransferase (rxn01673_c0), EC 2.7.4.6
   ATP + dCDP <=> ADP + dCTP  (cytosol)
   Genes: CABTHER_RS01570

27. dCTP aminohydrolase (rxn01672_c0), EC 3.5.4.13
   H2O + H+ + dCTP => NH3 + dUTP  (cytosol)
   Genes: CABTHER_RS07685

28. ATP:dUDP phosphotransferase (rxn01678_c0), EC 2.7.4.6
   ATP + dUDP <=> ADP + dUTP  (cytosol)
   Genes: CABTHER_RS01570

29. 2'-Deoxycytidine diphosphate:oxidized-thioredoxin 2'-oxidoreductase (rxn06076_c0), EC 1.17.4.1
   CDP + trdrd => H2O + dCDP + trdox  (cytosol)
   Genes: CABTHER_RS14075 or CABTHER_RS14070

30. NADPH:oxidized-thioredoxin oxidoreductase (rxn05289_c0), EC 1.6.4.5, 1.8.1.9
   NADPH + H+ + trdox <=> NADP + trdrd  (cytosol)
   Genes: CABTHER_RS04110 and CABTHER_RS08445 and CABTHER_RS09900

31. 2'-Deoxyuridine 5'-diphosphate:oxidized-thioredoxin 2'-oxidoreductase (rxn06075_c0), EC 1.17.4.1
   UDP + trdrd => H2O + dUDP + trdox  (cytosol)
   Genes: CABTHER_RS14075 or CABTHER_RS14070